1685.10 (emmamglass/ProbioticsAndWomensHealth): Fructose and mannose metabolism
Organism: Bifidobacterium breve
11 reactions and 16 genes.
The model file names no subsystems; reactions are grouped by the subsystem or pathway that their identifiers have in BiGG, VMH, KEGG or MetaCyc, so a group may be only a fragment of its pathway.
Gene identifiers with a prefix, such as bll:BLJ_1835, appear to be sequence matches in KEGG and can belong to other species.

1. L-fucose:NAD+ 1-oxidoreductase, EC 1.1.1.122
   NAD + L-Fucose ⇌ L-Fucono-1,5-lactone + NADH + H+  (cytosol)
   Genes: bll:BLJ_1835 or bbre:B12L_1237

2. Mannose-1-Phosphate Guanylyltransferase, EC 2.7.7.13
   D-Mannose1-phosphate + GTP → GDP-mannose + PPi  (cytosol)
   Genes: ful:C4N20_04100

3. D-Glucitol:NAD+ 2-oxidoreductase, EC 1.1.1.124, 1.1.1.138, 1.1.1.14
   Sorbitol + NAD ⇌ NADH + H+ + D-Fructose  (cytosol)
   Genes: lzy:LZ3411_2460

4. beta-D-Fructan fructohydrolase, EC 3.2.1.80
   Levan + H2O ⇌ D-Fructose  (cytosol)
   Genes: marf:CJ739_2575

5. Protein-N(pai)-phosphohistidine:sugar N(pai)-phosphotransferase, EC 2.7.1.69
   D-Fructose + Protein N-pros-phosphohistidine ⇌ D-fructose-1-phosphate + Protein histidine  (cytosol)
   Genes: bbru:Bbr_1387 or bbru:Bbr_1386 or bbrc:B7019_1573 or egv:EGCR1_11905

6. D-Fructose 1-phosphate D-glyceraldehyde-3-phosphate-lyase, EC 4.1.2.13
   D-fructose-1-phosphate ⇌ D-Glyceraldehyde + Glycerone-phosphate  (cytosol)
   Genes: bbrc:B7019_0091

7. L-Fuculose-1-Phosphate Lactaldehyde-Lyase, EC 4.1.2.17
   L-Fuculose1-phosphate ⇌ Glycerone-phosphate + L-Lactaldehyde  (cytosol)
   Genes: rpne:NCTC8284_00979

8. Protein-N(pai)-phosphohistidine:sugar N(pai)-phosphotransferase, EC 2.7.1.69
   D-Mannitol + Protein N-pros-phosphohistidine ⇌ Protein histidine + 1-O-phosphonato-D-mannitol  (cytosol)
   Genes: dat:HRM2_08670

9. D-Mannose 6-phosphate 1,6-phosphomutase, EC 5.4.2.8
   D-Mannose1-phosphate ⇌ D-mannose-6-phosphate  (cytosol)
   Genes: fsl:EJO69_03760

10. L-Fuconate hydro-lyase, EC 4.2.1.68
   L-Fuconate → 2-Dehydro-3-deoxy-L-fuconate + H2O  (cytosol)
   Genes: bbre:B12L_1238 or bbv:HMPREF9228_1823

11. D-allulose-6-phosphate 3-epimerase, EC 5.1.3.-
   Allulose 6-phosphate ⇌ 6-O-phosphonato-beta-D-fructofuranose  (cytosol)
   Genes: bbv:HMPREF9228_0487